One subsystem of AGORA2 Enterococcus faecalis TUSoD Ef11, a genome-scale metabolic model of Enterococcus faecalis TUSoD Ef11, version 2.01: 4 reactions and 10 genes.

- CDP-3,6-dideoxy-D-glucose <-> CDP-3,6-dideoxy-D-mannose in the cytosol. CDP-3,6-dideoxy-D-glucose 2-epimerase, encoded by WP_002387311.1 or HMPREF0347_RS11515.
- dTTP + D-Glucose 1-phosphate + H+ -> dTDP-glucose(2-) + Diphosphate in the cytosol. Glucose-1-Phosphate Thymidylyltransferase (EC 2.7.7.24), encoded by WP_002364387.1 or HMPREF0347_RS14260.
- dTDP-glucose(2-) -> dTDP-4-dehydro-6-deoxy-alpha-D-glucose(2-) + H2O in the cytosol. DTDPglucose 4, 6-Dehydratase (EC 4.2.1.46), encoded by HMPREF0347_RS14350 or WP_002359895.1 or HMPREF0347_RS14270 or WP_002384311.1.
- ATP + alpha-D-Ribose 5-phosphate <-> ADP + H+ + D-Ribose 1,5-bisphosphate in the cytosol. ATP:D-ribose-5-phosphate 1-phosphotransferase, encoded by HMPREF0347_RS12975 or WP_002356618.1.

Genes: WP_002387311.1, HMPREF0347_RS11515, WP_002364387.1, HMPREF0347_RS14260, HMPREF0347_RS12975, WP_002356618.1, HMPREF0347_RS14350, WP_002359895.1, HMPREF0347_RS14270, WP_002384311.1

Subsystem: Nucleotide sugar metabolism